# Biosynthesis of secondary metabolites - Haemophilus seminalis (part 1 of 2)
KEGG pathway hsem01110
Organism: Haemophilus seminalis (Prokaryotes > Bacteria > other Gammaproteobacteria > Haemophilus)
Genes are placed on KEGG's reference pathway by orthology. The organism may not use every step.
Class: Pathway map

Valine/isoleucine biosynthesis, pyruvate => valine / 2-oxobutanoate => isoleucine (module M00019, complete in this genome):
1) Pyruvate <=> (S)-2-Acetolactate. (S)-2-Acetolactate + CO2 <=> 2 Pyruvate (R00226, EC 2.2.1.6). Catalysed by acetolactate synthase I/II/III large subunit: ilvG (L3077_02450), L3077_07195; acetolactate synthase I/III small subunit: ilvN (L3077_07190); acetolactate synthase II small subunit: ilvM (L3077_02445).
2) (S)-2-Acetolactate <=> 3-Hydroxy-3-methyl-2-oxobutanoic acid (R05071, EC 1.1.1.86). Catalysed by ketol-acid reductoisomerase: ilvC (L3077_01795).
3) 3-Hydroxy-3-methyl-2-oxobutanoic acid <=> (R)-2,3-Dihydroxy-3-methylbutanoate. (R)-2,3-Dihydroxy-3-methylbutanoate + NADP+ <=> 3-Hydroxy-3-methyl-2-oxobutanoic acid + NADPH + H+ (R04440, EC 1.1.1.86). Catalysed by ketol-acid reductoisomerase: ilvC.
  Alternative to steps 2-3: (S)-2-Acetolactate => (R)-2,3-Dihydroxy-3-methylbutanoate. (R)-2,3-Dihydroxy-3-methylbutanoate + NADP+ <=> (S)-2-Acetolactate + NADPH + H+ (R04439, EC 1.1.1.86). Catalysed by ketol-acid reductoisomerase: ilvC.
4) (R)-2,3-Dihydroxy-3-methylbutanoate <=> 3-Methyl-2-oxobutanoic acid. (R)-2,3-Dihydroxy-3-methylbutanoate <=> 3-Methyl-2-oxobutanoic acid + H2O (R04441, EC 4.2.1.9). Catalysed by dihydroxy-acid dehydratase: ilvD (L3077_02440).
5) 3-Methyl-2-oxobutanoic acid <=> L-Valine. L-Valine + 2-Oxoglutarate <=> 3-Methyl-2-oxobutanoic acid + L-Glutamate (R01214, EC 2.6.1.42). Catalysed by branched-chain amino acid aminotransferase: L3077_05100.
6) New starting compound: 2-Oxobutanoate <=> (S)-2-Aceto-2-hydroxybutanoate. Pyruvate + 2-Oxobutanoate <=> (S)-2-Aceto-2-hydroxybutanoate + CO2 (R08648, EC 2.2.1.6). Catalysed by acetolactate synthase I/II/III large subunit: ilvG, L3077_07195; acetolactate synthase I/III small subunit: ilvN; acetolactate synthase II small subunit: ilvM.
7) (S)-2-Aceto-2-hydroxybutanoate <=> (R)-3-Hydroxy-3-methyl-2-oxopentanoate (R05069, EC 1.1.1.86). Catalysed by ketol-acid reductoisomerase: ilvC.
8) (R)-3-Hydroxy-3-methyl-2-oxopentanoate <=> (R)-2,3-Dihydroxy-3-methylpentanoate. (R)-2,3-Dihydroxy-3-methylpentanoate + NADP+ <=> (R)-3-Hydroxy-3-methyl-2-oxopentanoate + NADPH + H+ (R05068, EC 1.1.1.86). Catalysed by ketol-acid reductoisomerase: ilvC.
9) (R)-2,3-Dihydroxy-3-methylpentanoate <=> (S)-3-Methyl-2-oxopentanoic acid. (R)-2,3-Dihydroxy-3-methylpentanoate <=> (S)-3-Methyl-2-oxopentanoic acid + H2O (R05070, EC 4.2.1.9). Catalysed by dihydroxy-acid dehydratase: ilvD.
10) (S)-3-Methyl-2-oxopentanoic acid <=> L-Isoleucine. L-Isoleucine + 2-Oxoglutarate <=> (S)-3-Methyl-2-oxopentanoic acid + L-Glutamate (R02199, EC 2.6.1.42). Catalysed by branched-chain amino acid aminotransferase: L3077_05100.

Heme biosynthesis, plants and bacteria, glutamate => heme (module M00121, complete in this genome):
1) L-Glutamate <=> L-Glutamyl-tRNA(Glu). tRNA(Glu) + L-Glutamate + ATP <=> L-Glutamyl-tRNA(Glu) + Diphosphate + AMP (R05578, EC 6.1.1.17). Catalysed by glutamyl-tRNA synthetase: gltX (L3077_00905).
2) L-Glutamyl-tRNA(Glu) <=> (S)-4-Amino-5-oxopentanoate. L-Glutamyl-tRNA(Glu) + NADPH + H+ <=> (S)-4-Amino-5-oxopentanoate + tRNA(Glu) + NADP+ (R04109, EC 1.2.1.70). Catalysed by glutamyl-tRNA reductase: hemA (L3077_05580).
3) (S)-4-Amino-5-oxopentanoate <=> 5-Aminolevulinate. 5-Aminolevulinate <=> (S)-4-Amino-5-oxopentanoate (R02272, EC 5.4.3.8). Catalysed by glutamate-1-semialdehyde 2,1-aminomutase: hemL (L3077_05455).
4) 5-Aminolevulinate <=> Porphobilinogen. 2 5-Aminolevulinate <=> Porphobilinogen + 2 H2O (R00036, EC 4.2.1.24). Catalysed by porphobilinogen synthase: hemB (L3077_08460).
5) Porphobilinogen <=> Hydroxymethylbilane. 4 Porphobilinogen + H2O <=> Hydroxymethylbilane + 4 Ammonia (R00084, EC 2.5.1.61). Catalysed by hydroxymethylbilane synthase: hemC (L3077_02065).
6) Hydroxymethylbilane <=> Uroporphyrinogen III. Hydroxymethylbilane <=> Uroporphyrinogen III + H2O (R03165, EC 4.2.1.75). Catalysed by uroporphyrinogen-III synthase: L3077_02060.
7) Uroporphyrinogen III <=> Coproporphyrinogen III. Uroporphyrinogen III <=> Coproporphyrinogen III + 4 CO2 (R03197, EC 4.1.1.37). Catalysed by uroporphyrinogen decarboxylase: hemE (L3077_00470).
8) Coproporphyrinogen III <=> Protoporphyrinogen IX. Coproporphyrinogen III + 2 S-Adenosyl-L-methionine <=> Protoporphyrinogen IX + 2 CO2 + 2 L-Methionine + 2 5'-Deoxyadenosine (R06895, EC 1.3.98.3). Catalysed by oxygen-independent coproporphyrinogen III oxidase: hemN (L3077_03215).
9) Protoporphyrinogen IX <=> Protoporphyrin. Protoporphyrinogen IX + 3 Quinone <=> Protoporphyrin + 3 Hydroquinone (R09489, EC 1.3.5.3). Catalysed by menaquinone-dependent protoporphyrinogen oxidase: hemG (L3077_03035).
10) Protoporphyrin <=> Heme. Protoporphyrin + Fe2+ <=> Heme + 2 H+ (R00310, EC 4.98.1.1). Catalysed by protoporphyrin/coproporphyrin ferrochelatase: hemH (L3077_08110).

Shikimate pathway, phosphoenolpyruvate + erythrose-4P => chorismate (module M00022, complete in this genome):
1) Phosphoenolpyruvate + D-Erythrose 4-phosphate <=> 2-Dehydro-3-deoxy-D-arabino-heptonate 7-phosphate. Phosphoenolpyruvate + D-Erythrose 4-phosphate + H2O <=> 2-Dehydro-3-deoxy-D-arabino-heptonate 7-phosphate + Orthophosphate (R01826, EC 2.5.1.54). Catalysed by 3-deoxy-7-phosphoheptulonate synthase: aroG (L3077_05710).
2) 2-Dehydro-3-deoxy-D-arabino-heptonate 7-phosphate <=> 3-Dehydroquinate. 2-Dehydro-3-deoxy-D-arabino-heptonate 7-phosphate <=> 3-Dehydroquinate + Orthophosphate (R03083, EC 4.2.3.4). Catalysed by 3-dehydroquinate synthase: aroB (L3077_03560).
3) 3-Dehydroquinate <=> 3-Dehydroshikimate. 3-Dehydroquinate <=> 3-Dehydroshikimate + H2O (R03084, EC 4.2.1.10). Catalysed by 3-dehydroquinate dehydratase II: aroQ (L3077_00405).
4) 3-Dehydroshikimate <=> Shikimate. Shikimate + NADP+ <=> 3-Dehydroshikimate + NADPH + H+ (R02413, EC 1.1.1.25). Catalysed by shikimate dehydrogenase: aroE (L3077_01665), L3077_02400.
5) Shikimate <=> Shikimate 3-phosphate. ATP + Shikimate <=> ADP + Shikimate 3-phosphate (R02412, EC 2.7.1.71). Catalysed by shikimate kinase: aroK (L3077_03555).
6) Shikimate 3-phosphate <=> 5-O-(1-Carboxyvinyl)-3-phosphoshikimate. Phosphoenolpyruvate + Shikimate 3-phosphate <=> Orthophosphate + 5-O-(1-Carboxyvinyl)-3-phosphoshikimate (R03460, EC 2.5.1.19). Catalysed by 3-phosphoshikimate 1-carboxyvinyltransferase: aroA (L3077_07215).
7) 5-O-(1-Carboxyvinyl)-3-phosphoshikimate <=> Chorismate. 5-O-(1-Carboxyvinyl)-3-phosphoshikimate <=> Chorismate + Orthophosphate (R01714, EC 4.2.3.5). Catalysed by chorismate synthase: aroC (L3077_08370).

Tryptophan biosynthesis, chorismate => tryptophan (module M00023, complete in this genome):
1) Chorismate <=> Anthranilate. Chorismate + Ammonia <=> Anthranilate + Pyruvate + H2O (R00985, EC 4.1.3.27). Catalysed by anthranilate synthase component I: trpE (L3077_06805); anthranilate synthase component II: L3077_06810. Alternatively: Chorismate + L-Glutamine <=> Anthranilate + Pyruvate + L-Glutamate (R00986, EC 4.1.3.27). Catalysed by anthranilate synthase component I: trpE; anthranilate synthase component II: L3077_06810.
2) Anthranilate <=> N-(5-Phospho-D-ribosyl)anthranilate. N-(5-Phospho-D-ribosyl)anthranilate + Diphosphate <=> Anthranilate + 5-Phospho-alpha-D-ribose 1-diphosphate (R01073, EC 2.4.2.18). Catalysed by anthranilate phosphoribosyltransferase: trpD (L3077_06820).
3) N-(5-Phospho-D-ribosyl)anthranilate <=> 1-(2-Carboxyphenylamino)-1-deoxy-D-ribulose 5-phosphate (R03509, EC 5.3.1.24). Catalysed by indole-3-glycerol phosphate synthase / phosphoribosylanthranilate isomerase: trpCF (L3077_06825).
4) 1-(2-Carboxyphenylamino)-1-deoxy-D-ribulose 5-phosphate <=> Indoleglycerol phosphate. 1-(2-Carboxyphenylamino)-1-deoxy-D-ribulose 5-phosphate <=> Indoleglycerol phosphate + CO2 + H2O (R03508, EC 4.1.1.48). Catalysed by indole-3-glycerol phosphate synthase / phosphoribosylanthranilate isomerase: trpCF.
5) Indoleglycerol phosphate <=> L-Tryptophan. L-Serine + Indoleglycerol phosphate <=> L-Tryptophan + D-Glyceraldehyde 3-phosphate + H2O (R02722, EC 4.2.1.20). Catalysed by tryptophan synthase alpha chain: trpA (L3077_06680); tryptophan synthase beta chain: trpB (L3077_06675).

Threonine biosynthesis, aspartate => homoserine => threonine (module M00018, complete in this genome):
1) L-Aspartate <=> 4-Phospho-L-aspartate. ATP + L-Aspartate <=> ADP + 4-Phospho-L-aspartate (R00480, EC 2.7.2.4). Catalysed by aspartate kinase: lysC (L3077_07590); bifunctional aspartokinase / homoserine dehydrogenase 1: thrA (L3077_08765).
2) 4-Phospho-L-aspartate <=> L-Aspartate 4-semialdehyde. L-Aspartate 4-semialdehyde + Orthophosphate + NADP+ <=> 4-Phospho-L-aspartate + NADPH + H+ (R02291, EC 1.2.1.11). Catalysed by aspartate-semialdehyde dehydrogenase: asd (L3077_01460).
3) L-Aspartate 4-semialdehyde <=> L-Homoserine. L-Homoserine + NAD+ <=> L-Aspartate 4-semialdehyde + NADH + H+ (R01773, EC 1.1.1.3). Catalysed by bifunctional aspartokinase / homoserine dehydrogenase 1: thrA. Alternatively: L-Homoserine + NADP+ <=> L-Aspartate 4-semialdehyde + NADPH + H+ (R01775, EC 1.1.1.3). Catalysed by bifunctional aspartokinase / homoserine dehydrogenase 1: thrA.
4) L-Homoserine <=> O-Phospho-L-homoserine. ATP + L-Homoserine <=> ADP + O-Phospho-L-homoserine (R01771, EC 2.7.1.39). Catalysed by homoserine kinase: thrB (L3077_08760).
5) O-Phospho-L-homoserine <=> L-Threonine. O-Phospho-L-homoserine + H2O <=> L-Threonine + Orthophosphate (R01466, EC 4.2.3.1). Catalysed by threonine synthase: thrC (L3077_08755).

Leucine biosynthesis, 2-oxoisovalerate => 2-oxoisocaproate (module M00432, complete in this genome):
1) 3-Methyl-2-oxobutanoic acid + Acetyl-CoA <=> alpha-Isopropylmalate. alpha-Isopropylmalate + CoA <=> Acetyl-CoA + 3-Methyl-2-oxobutanoic acid + H2O (R01213, EC 2.3.3.13). Catalysed by 2-isopropylmalate synthase: leuA (L3077_00035).
2) alpha-Isopropylmalate <=> (2R,3S)-3-Isopropylmalate. alpha-Isopropylmalate <=> 2-Isopropylmaleate + H2O (R03968, EC 4.2.1.33). Catalysed by 3-isopropylmalate/(R)-2-methylmalate dehydratase large subunit: leuC (L3077_00025); 3-isopropylmalate/(R)-2-methylmalate dehydratase small subunit: leuD (L3077_00020). Then: (2R,3S)-3-Isopropylmalate <=> 2-Isopropylmaleate + H2O (R04001, EC 4.2.1.33). Catalysed by 3-isopropylmalate/(R)-2-methylmalate dehydratase large subunit: leuC; 3-isopropylmalate/(R)-2-methylmalate dehydratase small subunit: leuD.
3) (2R,3S)-3-Isopropylmalate => 4-Methyl-2-oxopentanoate. (2R,3S)-3-Isopropylmalate + NAD+ <=> (2S)-2-Isopropyl-3-oxosuccinate + NADH + H+ (R04426, EC 1.1.1.85). Catalysed by 3-isopropylmalate dehydrogenase: leuB (L3077_00030). Then: 4-Methyl-2-oxopentanoate + CO2 <=> (2S)-2-Isopropyl-3-oxosuccinate (R01652). Non-enzymatic.

Cysteine biosynthesis, serine => cysteine (module M00021, complete in this genome):
1) L-Serine <=> O-Acetyl-L-serine. L-Serine + Acetyl-CoA <=> O-Acetyl-L-serine + CoA (R00586, EC 2.3.1.30). Catalysed by serine O-acetyltransferase: cysE (L3077_02395).
2) O-Acetyl-L-serine + Hydrogen sulfide <=> L-Cysteine. O-Acetyl-L-serine + Hydrogen sulfide <=> L-Cysteine + Acetate (R00897, EC 2.5.1.47). Catalysed by cysteine synthase: cysK (L3077_03315).

Riboflavin biosynthesis, plants and bacteria, GTP => riboflavin/FMN/FAD (module M00125, partly present):
1) GTP <=> 2,5-Diamino-6-(5-phospho-D-ribosylamino)pyrimidin-4(3H)-one. GTP + 4 H2O <=> Formate + 2,5-Diamino-6-(5-phospho-D-ribosylamino)pyrimidin-4(3H)-one + 2 Orthophosphate (R00425, EC 3.5.4.25). Catalysed by GTP cyclohydrolase II: ribA (L3077_05025).
2) 2,5-Diamino-6-(5-phospho-D-ribosylamino)pyrimidin-4(3H)-one <=> 5-Amino-6-(5'-phosphoribosylamino)uracil. 2,5-Diamino-6-(5-phospho-D-ribosylamino)pyrimidin-4(3H)-one + H2O <=> 5-Amino-6-(5'-phosphoribosylamino)uracil + Ammonia (R03459, EC 3.5.4.26). Catalysed by diaminohydroxyphosphoribosylaminopyrimidine deaminase / 5-amino-6-(5-phosphoribosylamino)uracil reductase: ribD (L3077_00950).
3) 5-Amino-6-(5'-phosphoribosylamino)uracil <=> 5-Amino-6-(5'-phospho-D-ribitylamino)uracil. 5-Amino-6-(5'-phospho-D-ribitylamino)uracil + NADP+ <=> 5-Amino-6-(5'-phosphoribosylamino)uracil + NADPH + H+ (R03458, EC 1.1.1.193). Catalysed by diaminohydroxyphosphoribosylaminopyrimidine deaminase / 5-amino-6-(5-phosphoribosylamino)uracil reductase: ribD.
4) 5-Amino-6-(5'-phospho-D-ribitylamino)uracil <=> 5-Amino-6-(1-D-ribitylamino)uracil. Reaction R07280. No gene is listed for this step.
5) New starting compound: D-Ribulose 5-phosphate <=> L-3,4-Dihydroxybutan-2-one 4-phosphate. D-Ribulose 5-phosphate <=> L-3,4-Dihydroxybutan-2-one 4-phosphate + Formate (R07281, EC 4.1.99.12). Catalysed by 3,4-dihydroxy 2-butanone 4-phosphate synthase: ribB (L3077_00645).
6) 5-Amino-6-(1-D-ribitylamino)uracil + L-3,4-Dihydroxybutan-2-one 4-phosphate <=> 6,7-Dimethyl-8-(D-ribityl)lumazine. 5-Amino-6-(1-D-ribitylamino)uracil + L-3,4-Dihydroxybutan-2-one 4-phosphate <=> 6,7-Dimethyl-8-(D-ribityl)lumazine + 2 H2O + Orthophosphate (R04457, EC 2.5.1.78). Catalysed by 6,7-dimethyl-8-ribityllumazine synthase: ribE (L3077_06015).
7) 6,7-Dimethyl-8-(D-ribityl)lumazine <=> Riboflavin. 2 6,7-Dimethyl-8-(D-ribityl)lumazine <=> Riboflavin + 5-Amino-6-(1-D-ribitylamino)uracil (R00066, EC 2.5.1.9). Catalysed by riboflavin synthase: ribE (L3077_05610).
8) Riboflavin <=> FMN. ATP + Riboflavin <=> ADP + FMN (R00549, EC 2.7.1.26). Catalysed by riboflavin kinase / FMN adenylyltransferase: ribF (L3077_03115).
9) FMN <=> FAD. ATP + FMN <=> Diphosphate + FAD (R00161, EC 2.7.7.2). Catalysed by riboflavin kinase / FMN adenylyltransferase: ribF.

Menaquinone biosynthesis, chorismate (+ polyprenyl-PP) => menaquinol (module M00116, partly present):
1) Chorismate <=> Isochorismate (R01717, EC 5.4.4.2). Catalysed by menaquinone-specific isochorismate synthase: L3077_04825.
2) Isochorismate <=> 2-Succinyl-5-enolpyruvyl-6-hydroxy-3-cyclohexene-1-carboxylate. Isochorismate + 2-Oxoglutarate <=> 2-Succinyl-5-enolpyruvyl-6-hydroxy-3-cyclohexene-1-carboxylate + CO2 (R08165, EC 2.2.1.9). Catalysed by 2-succinyl-5-enolpyruvyl-6-hydroxy-3-cyclohexene-1-carboxylate synthase: menD (L3077_04820).
3) 2-Succinyl-5-enolpyruvyl-6-hydroxy-3-cyclohexene-1-carboxylate <=> (1R,6R)-6-Hydroxy-2-succinylcyclohexa-2,4-diene-1-carboxylate. 2-Succinyl-5-enolpyruvyl-6-hydroxy-3-cyclohexene-1-carboxylate <=> (1R,6R)-6-Hydroxy-2-succinylcyclohexa-2,4-diene-1-carboxylate + Pyruvate (R08166, EC 4.2.99.20). Catalysed by 2-succinyl-6-hydroxy-2,4-cyclohexadiene-1-carboxylate synthase: menH (L3077_04815).
4) (1R,6R)-6-Hydroxy-2-succinylcyclohexa-2,4-diene-1-carboxylate <=> 2-Succinylbenzoate. 2-Succinylbenzoate + H2O <=> (1R,6R)-6-Hydroxy-2-succinylcyclohexa-2,4-diene-1-carboxylate (R04031, EC 4.2.1.113). Catalysed by o-succinylbenzoate synthase: menC (L3077_00400).
5) 2-Succinylbenzoate <=> 2-Succinylbenzoyl-CoA. ATP + 2-Succinylbenzoate + CoA <=> AMP + Diphosphate + 2-Succinylbenzoyl-CoA (R04030, EC 6.2.1.26). Catalysed by o-succinylbenzoate---CoA ligase: menE (L3077_08380).
6) 2-Succinylbenzoyl-CoA <=> 1,4-Dihydroxy-2-naphthoyl-CoA. 2-Succinylbenzoyl-CoA <=> 1,4-Dihydroxy-2-naphthoyl-CoA + H2O (R07263, EC 4.1.3.36). Catalysed by naphthoate synthase: menB (L3077_00395).
7) 1,4-Dihydroxy-2-naphthoyl-CoA <=> 1,4-Dihydroxy-2-naphthoate. 1,4-Dihydroxy-2-naphthoyl-CoA + H2O <=> 1,4-Dihydroxy-2-naphthoate + CoA (R07262, EC 3.1.2.28). Catalysed by 1,4-dihydroxy-2-naphthoyl-CoA hydrolase: L3077_08105.
8) 1,4-Dihydroxy-2-naphthoate + all-trans-Polyprenyl diphosphate <=> Demethylmenaquinol. all-trans-Polyprenyl diphosphate + 1,4-Dihydroxy-2-naphthoate <=> Demethylmenaquinol + Diphosphate + CO2 (R10757, EC 2.5.1.74). Catalysed by 1,4-dihydroxy-2-naphthoate polyprenyltransferase: menA (L3077_08935).
9) Demethylmenaquinol <=> Menaquinol. Reaction R09736. No gene is listed for this step.

C5 isoprenoid biosynthesis, non-mevalonate pathway (module M00096, partly present):
1) D-Glyceraldehyde 3-phosphate + Pyruvate <=> 1-Deoxy-D-xylulose 5-phosphate. Pyruvate + D-Glyceraldehyde 3-phosphate <=> 1-Deoxy-D-xylulose 5-phosphate + CO2 (R05636, EC 2.2.1.7). Catalysed by 1-deoxy-D-xylulose-5-phosphate synthase: dxs (L3077_06720).
2) 1-Deoxy-D-xylulose 5-phosphate <=> 2-C-Methyl-D-erythritol 4-phosphate. 2-C-Methyl-D-erythritol 4-phosphate + NADP+ <=> 1-Deoxy-D-xylulose 5-phosphate + NADPH + H+ (R05688, EC 1.1.1.267). Catalysed by 1-deoxy-D-xylulose-5-phosphate reductoisomerase: ispC (L3077_03525).
3) 2-C-Methyl-D-erythritol 4-phosphate <=> 4-(Cytidine 5'-diphospho)-2-C-methyl-D-erythritol. 2-C-Methyl-D-erythritol 4-phosphate + CTP <=> 4-(Cytidine 5'-diphospho)-2-C-methyl-D-erythritol + Diphosphate (R05633, EC 2.7.7.60). Catalysed by 2-C-methyl-D-erythritol 4-phosphate cytidylyltransferase: ispD (L3077_02415), L3077_03420.
4) 4-(Cytidine 5'-diphospho)-2-C-methyl-D-erythritol <=> 2-Phospho-4-(cytidine 5'-diphospho)-2-C-methyl-D-erythritol. 4-(Cytidine 5'-diphospho)-2-C-methyl-D-erythritol + ATP <=> 2-Phospho-4-(cytidine 5'-diphospho)-2-C-methyl-D-erythritol + ADP (R05634, EC 2.7.1.148). Catalysed by 4-diphosphocytidyl-2-C-methyl-D-erythritol kinase: ispE (L3077_05835).
5) 2-Phospho-4-(cytidine 5'-diphospho)-2-C-methyl-D-erythritol <=> 2-C-Methyl-D-erythritol 2,4-cyclodiphosphate. 2-Phospho-4-(cytidine 5'-diphospho)-2-C-methyl-D-erythritol <=> 2-C-Methyl-D-erythritol 2,4-cyclodiphosphate + CMP (R05637, EC 4.6.1.12). Catalysed by 2-C-methyl-D-erythritol 2,4-cyclodiphosphate synthase: ispF (L3077_02420).
6) 2-C-Methyl-D-erythritol 2,4-cyclodiphosphate <=> 1-Hydroxy-2-methyl-2-butenyl 4-diphosphate. 2-C-Methyl-D-erythritol 2,4-cyclodiphosphate + 2 Reduced ferredoxin <=> 1-Hydroxy-2-methyl-2-butenyl 4-diphosphate + H2O + 2 Oxidized ferredoxin (R08689, EC 1.17.7.1). Catalysed by (E)-4-hydroxy-3-methylbut-2-enyl-diphosphate synthase: ispG (L3077_04755). Alternatively: 1-Hydroxy-2-methyl-2-butenyl 4-diphosphate + H2O + Oxidized flavodoxin <=> 2-C-Methyl-D-erythritol 2,4-cyclodiphosphate + Reduced flavodoxin (R10859, EC 1.17.7.3). Catalysed by (E)-4-hydroxy-3-methylbut-2-enyl-diphosphate synthase: ispG.
7) 1-Hydroxy-2-methyl-2-butenyl 4-diphosphate <=> Isopentenyl diphosphate. 1-Hydroxy-2-methyl-2-butenyl 4-diphosphate + 2 Reduced ferredoxin + 2 H+ <=> Isopentenyl diphosphate + 2 Oxidized ferredoxin + H2O (R05884, EC 1.17.7.4). Catalysed by 4-hydroxy-3-methylbut-2-en-1-yl diphosphate reductase: ispH (L3077_03095).
8) Isopentenyl diphosphate <=> Dimethylallyl diphosphate. Reaction R01123. No gene is listed for this step.

Lysine biosynthesis, DAP aminotransferase pathway, aspartate => lysine (module M00527, partly present):
1) L-Aspartate <=> 4-Phospho-L-aspartate. Reaction R00480 (lysC, thrA), as in step 1 of module M00018.
2) 4-Phospho-L-aspartate <=> L-Aspartate 4-semialdehyde. Reaction R02291 (asd), as in step 2 of module M00018.
3) L-Aspartate 4-semialdehyde <=> (2S,4S)-4-Hydroxy-2,3,4,5-tetrahydrodipicolinate. L-Aspartate 4-semialdehyde + Pyruvate <=> (2S,4S)-4-Hydroxy-2,3,4,5-tetrahydrodipicolinate + H2O (R10147, EC 4.3.3.7). Catalysed by 4-hydroxy-tetrahydrodipicolinate synthase: dapA (L3077_03135).
4) (2S,4S)-4-Hydroxy-2,3,4,5-tetrahydrodipicolinate <=> 2,3,4,5-Tetrahydrodipicolinate. 2,3,4,5-Tetrahydrodipicolinate + NAD+ + H2O <=> (2S,4S)-4-Hydroxy-2,3,4,5-tetrahydrodipicolinate + NADH + H+ (R04198, EC 1.17.1.8). Catalysed by 4-hydroxy-tetrahydrodipicolinate reductase: dapB (L3077_06040). Alternatively: 2,3,4,5-Tetrahydrodipicolinate + NADP+ + H2O <=> (2S,4S)-4-Hydroxy-2,3,4,5-tetrahydrodipicolinate + NADPH + H+ (R04199, EC 1.17.1.8). Catalysed by 4-hydroxy-tetrahydrodipicolinate reductase: dapB.
5) 2,3,4,5-Tetrahydrodipicolinate <=> LL-2,6-Diaminoheptanedioate. Reaction R07613. No gene is listed for this step.
6) LL-2,6-Diaminoheptanedioate <=> meso-2,6-Diaminoheptanedioate (R02735, EC 5.1.1.7). Catalysed by diaminopimelate epimerase: dapF (L3077_01975).
7) meso-2,6-Diaminoheptanedioate <=> L-Lysine. meso-2,6-Diaminoheptanedioate <=> L-Lysine + CO2 (R00451, EC 4.1.1.20). Catalysed by diaminopimelate decarboxylase: lysA (L3077_02245).

Ornithine-ammonia cycle (module M00978, partly present):
1) Ammonia <=> L-Glutamine. ATP + L-Glutamate + Ammonia <=> ADP + Orthophosphate + L-Glutamine (R00253, EC 6.3.1.2). Catalysed by glutamine synthetase: glnA (L3077_03380).
2) L-Glutamine <=> Carbamoyl phosphate. Reaction R00575. No gene is listed for this step.
3) Carbamoyl phosphate <=> L-Citrulline. Carbamoyl phosphate + L-Ornithine <=> Orthophosphate + L-Citrulline (R01398, EC 2.1.3.3). Catalysed by ornithine carbamoyltransferase: L3077_02130.
4) L-Citrulline <=> N-(L-Arginino)succinate. ATP + L-Citrulline + L-Aspartate <=> AMP + Diphosphate + N-(L-Arginino)succinate (R01954, EC 6.3.4.5). Catalysed by argininosuccinate synthase: argG (L3077_05420).
5) N-(L-Arginino)succinate <=> L-Arginine. N-(L-Arginino)succinate <=> Fumarate + L-Arginine (R01086, EC 4.3.2.1). Catalysed by argininosuccinate lyase: argH (L3077_01095).
6) L-Arginine <=> CO2 + Ammonia. Reaction R13308. No gene is listed for this step.

Phenylalanine biosynthesis, chorismate => phenylpyruvate => phenylalanine (module M00024, partly present):
1) Chorismate <=> Prephenate (R01715, EC 5.4.99.5). Catalysed by chorismate mutase / prephenate dehydratase: L3077_08215; chorismate mutase / prephenate dehydrogenase: tyrA (L3077_06970).
2) Prephenate <=> Phenylpyruvate. Prephenate <=> Phenylpyruvate + H2O + CO2 (R01373, EC 4.2.1.51). Catalysed by chorismate mutase / prephenate dehydratase: L3077_08215.
3) Phenylpyruvate <=> L-Phenylalanine. L-Phenylalanine + 2-Oxoglutarate <=> Phenylpyruvate + L-Glutamate (R00694, EC 2.6.1.1, 2.6.1.9). Catalysed by aspartate aminotransferase: L3077_06780; histidinol-phosphate aminotransferase: hisC (L3077_05160).

Trehalose biosynthesis, D-glucose-1P => trehalose (module M00565, partly present):
1) D-Glucose 1-phosphate <=> ADP-glucose. ATP + D-Glucose 1-phosphate <=> Diphosphate + ADP-glucose (R00948, EC 2.7.7.27). Catalysed by glucose-1-phosphate adenylyltransferase: glgC (L3077_06140).
2) ADP-glucose <=> Amylose. ADP-glucose + Amylose <=> ADP + Amylose (R02421, EC 2.4.1.21). Catalysed by starch synthase: glgA (L3077_06145).
3) Amylose <=> Starch (R02110, EC 2.4.1.18). Catalysed by 1,4-alpha-glucan branching enzyme: glgB (L3077_06130).
4) Starch <=> Maltodextrin. Reaction R11261. No gene is listed for this step.
5) Maltodextrin <=> 1-alpha-D-[(1->4)-alpha-D-Glucosyl](n-1)-alpha-D-glucopyranoside. Reaction R01824. No gene is listed for this step.
6) 1-alpha-D-[(1->4)-alpha-D-Glucosyl](n-1)-alpha-D-glucopyranoside <=> alpha,alpha-Trehalose. Reaction R11256. No gene is listed for this step.

C10-C20 isoprenoid biosynthesis, bacteria (module M00364, partly present):
1) Dimethylallyl diphosphate + Isopentenyl diphosphate <=> Geranyl diphosphate. Dimethylallyl diphosphate + Isopentenyl diphosphate <=> Diphosphate + Geranyl diphosphate (R01658, EC 2.5.1.1). Catalysed by farnesyl diphosphate synthase: ispA (L3077_06715).
2) Geranyl diphosphate + Isopentenyl diphosphate <=> trans,trans-Farnesyl diphosphate. Geranyl diphosphate + Isopentenyl diphosphate <=> Diphosphate + trans,trans-Farnesyl diphosphate (R02003, EC 2.5.1.10). Catalysed by farnesyl diphosphate synthase: ispA.
3) trans,trans-Farnesyl diphosphate + Isopentenyl diphosphate <=> Geranylgeranyl diphosphate. Reaction R02061. No gene is listed for this step.

Further reactions:
  3-(Imidazol-4-yl)-2-oxopropyl phosphate <=> L-Histidinol phosphate. L-Histidinol phosphate + 2-Oxoglutarate <=> 3-(Imidazol-4-yl)-2-oxopropyl phosphate + L-Glutamate (R03243, EC 2.6.1.9). Catalysed by histidinol-phosphate aminotransferase: hisC.
  2-Phosphoglycolate <=> Glycolate. 2-Phosphoglycolate + H2O <=> Glycolate + Orthophosphate (R01334, EC 3.1.3.18). Catalysed by phosphoglycolate phosphatase: L3077_02345.
  Hydrogen peroxide <=> Oxygen. 2 Hydrogen peroxide <=> Oxygen + 2 H2O (R00009, EC 1.11.1.6). Catalysed by catalase: L3077_03230.
  Glycine <=> L-Serine. 5,10-Methylenetetrahydrofolate + Glycine + H2O <=> Tetrahydrofolate + L-Serine (R00945, EC 2.1.2.1). Catalysed by glycine hydroxymethyltransferase: L3077_01035.
  Hydroxypyruvate <=> D-Glycerate. D-Glycerate + NAD+ <=> Hydroxypyruvate + NADH + H+ (R01388, EC 1.1.1.29). Catalysed by glycerate dehydrogenase: L3077_07395.
  Glycine <=> Ammonia. Glycine + Tetrahydrofolate + NAD+ <=> 5,10-Methylenetetrahydrofolate + Ammonia + CO2 + NADH + H+ (R01221, EC 1.4.1.27). Catalysed by dihydrolipoyl dehydrogenase: lpdA (L3077_07855).
  D-Fructose 6-phosphate <=> D-Mannose 6-phosphate. D-Mannose 6-phosphate <=> D-Fructose 6-phosphate (R00772, EC 5.3.1.8). Catalysed by mannose-6-phosphate isomerase: manA (L3077_05500).
  D-Mannose 6-phosphate <=> D-Mannose 1-phosphate (R01818, EC 5.4.2.8). Catalysed by phosphomannomutase: L3077_02425.
  Uroporphyrinogen III <=> Precorrin 2. 2 S-Adenosyl-L-methionine + Uroporphyrinogen III <=> 2 S-Adenosyl-L-homocysteine + Precorrin 2 (R03194, EC 2.1.1.107). Catalysed by uroporphyrin-III C-methyltransferase: L3077_02055.
  Anthraniloyl-CoA <=> 2-Methylquinolin-4-ol. Anthraniloyl-CoA + 2 Malonyl-CoA <=> 2-Methylquinolin-4-ol + 3 CO2 + 3 CoA (R12049, EC 2.3.1.-). Catalysed by acyl carrier protein: acpP (L3077_04425).
  Indoleglycerol phosphate <=> Indole. Indoleglycerol phosphate <=> Indole + D-Glyceraldehyde 3-phosphate (R02340, EC 4.2.1.20). Catalysed by tryptophan synthase alpha chain: trpA; tryptophan synthase beta chain: trpB.
